# Pentose phosphate pathway - Micromonospora sp. B006
KEGG pathway micb00030
Organism: Micromonospora sp. B006 (Prokaryotes > Bacteria > Actinomycetota > Micromonospora)
The steps and any description are KEGG's general ones. This genome's genes are matched to them by orthology.
Class: Metabolism > Carbohydrate metabolism

The pentose phosphate pathway is a process of glucose turnover that produces NADPH as reducing equivalents and pentoses as essential parts of nucleotides. There are two different phases in the pathway. One is irreversible oxidative phase in which glucose-6P is converted to ribulose-5P by oxidative decarboxylation, and NADPH is generated. The other is reversible non-oxidative phase in which phosphorylated sugars are interconverted to generate xylulose-5P, ribulose-5P, and ribose-5P. Phosphoribosyl pyrophosphate (PRPP) formed from ribose-5P is an activated compound used in the biosynthesis of histidine and purine/pyrimidine nucleotides. This pathway map also shows the Entner-Doudoroff pathway where 6-P-gluconate is dehydrated and then cleaved into pyruvate and glyceraldehyde-3P.

[Pentose phosphate pathway (Pentose phosphate cycle) (module M00004, complete in this genome)]
Step 1: beta-D-Glucose 6-phosphate => D-Glucono-1,5-lactone 6-phosphate. beta-D-Glucose 6-phosphate + NADP+ <=> D-Glucono-1,5-lactone 6-phosphate + NADPH + H+ (R02736, EC 1.1.1.363, 1.1.1.49). Catalysed by glucose-6-phosphate 1-dehydrogenase: MicB006_3321. Alternatively: beta-D-Glucose 6-phosphate + NAD+ <=> D-Glucono-1,5-lactone 6-phosphate + NADH + H+ (R10907, EC 1.1.1.363). Catalysed by glucose-6-phosphate 1-dehydrogenase: MicB006_3321.
Step 2: D-Glucono-1,5-lactone 6-phosphate => 6-Phospho-D-gluconate. D-Glucono-1,5-lactone 6-phosphate + H2O <=> 6-Phospho-D-gluconate (R02035, EC 3.1.1.31). Catalysed by 6-phosphogluconolactonase: MicB006_3323; 6-phosphogluconolactonase: MicB006_4074.
Step 3: 6-Phospho-D-gluconate => D-Ribulose 5-phosphate. 6-Phospho-D-gluconate + NADP+ <=> D-Ribulose 5-phosphate + CO2 + NADPH + H+ (R01528, EC 1.1.1.44). Catalysed by 6-phosphogluconate dehydrogenase: MicB006_0005, MicB006_3855. Alternatively: 6-Phospho-D-gluconate + NAD+ <=> D-Ribulose 5-phosphate + CO2 + NADH + H+ (R10221, EC 1.1.1.343). Catalysed by 6-phosphogluconate dehydrogenase: MicB006_0005, MicB006_3855.
Step 4: D-Ribulose 5-phosphate <=> D-Xylulose 5-phosphate (R01529, EC 5.1.3.1). Catalysed by ribulose-phosphate 3-epimerase: MicB006_5419.
Step 5: From the product of step 3: D-Ribulose 5-phosphate <=> D-Ribose 5-phosphate. D-Ribose 5-phosphate <=> D-Ribulose 5-phosphate (R01056, EC 5.3.1.6). Catalysed by ribose 5-phosphate isomerase B: MicB006_3958.
Step 6: D-Ribose 5-phosphate + D-Xylulose 5-phosphate <=> Sedoheptulose 7-phosphate + D-Glyceraldehyde 3-phosphate. Sedoheptulose 7-phosphate + D-Glyceraldehyde 3-phosphate <=> D-Ribose 5-phosphate + D-Xylulose 5-phosphate (R01641, EC 2.2.1.1). Catalysed by transketolase: MicB006_6169, MicB006_6170, MicB006_2355, MicB006_3318.
Step 7: Sedoheptulose 7-phosphate + D-Glyceraldehyde 3-phosphate <=> D-Erythrose 4-phosphate + D-Fructose 6-phosphate (R08575, EC 2.2.1.2). Catalysed by transaldolase: MicB006_3319.
Step 8: D-Erythrose 4-phosphate + D-Xylulose 5-phosphate <=> D-Fructose 6-phosphate + D-Glyceraldehyde 3-phosphate. D-Fructose 6-phosphate + D-Glyceraldehyde 3-phosphate <=> D-Erythrose 4-phosphate + D-Xylulose 5-phosphate (R01067, EC 2.2.1.1). Catalysed by transketolase: MicB006_6169, MicB006_6170, MicB006_2355, MicB006_3318.
Step 9: D-Fructose 6-phosphate <=> alpha-D-Glucose 6-phosphate. alpha-D-Glucose 6-phosphate <=> D-Fructose 6-phosphate (R13199, EC 5.3.1.9). Catalysed by glucose-6-phosphate isomerase: MicB006_2650, MicB006_3320; glucose/mannose-6-phosphate isomerase: MicB006_1040.
Step 10: alpha-D-Glucose 6-phosphate <=> beta-D-Glucose 6-phosphate (R02739, EC 5.3.1.9). Catalysed by glucose-6-phosphate isomerase: MicB006_2650, MicB006_3320; glucose/mannose-6-phosphate isomerase: MicB006_1040.

[Formaldehyde assimilation, ribulose monophosphate pathway (module M00345, partly present)]
Step 1: D-Ribulose 5-phosphate + Formaldehyde <=> D-arabino-Hex-3-ulose 6-phosphate. Reaction R05338. No gene is listed for this step.
Step 2: D-arabino-Hex-3-ulose 6-phosphate <=> D-Fructose 6-phosphate. Reaction R05339. No gene is listed for this step.
Step 3: D-Fructose 6-phosphate => D-Fructose 1,6-bisphosphate. ATP + D-Fructose 6-phosphate <=> ADP + D-Fructose 1,6-bisphosphate (R00756, EC 2.7.1.11). Catalysed by ATP-dependent phosphofructokinase / diphosphate-dependent phosphofructokinase: MicB006_3532.
Step 4: D-Fructose 1,6-bisphosphate <=> D-Glyceraldehyde 3-phosphate. D-Fructose 1,6-bisphosphate <=> Glycerone phosphate + D-Glyceraldehyde 3-phosphate (R01068, EC 4.1.2.13). Catalysed by fructose-bisphosphate aldolase, class II: MicB006_0179.

[Further reactions]
2-Dehydro-3-deoxy-6-phospho-D-gluconate <=> D-Glyceraldehyde 3-phosphate + Pyruvate (R05605, EC 4.1.2.14). Catalysed by 2-dehydro-3-deoxyphosphogluconate aldolase / (4S)-4-hydroxy-2-oxoglutarate aldolase: MicB006_2593, MicB006_3083.
D-Ribose 5-phosphate <=> 5-Phospho-alpha-D-ribose 1-diphosphate. ATP + D-Ribose 5-phosphate <=> AMP + 5-Phospho-alpha-D-ribose 1-diphosphate (R01049, EC 2.7.6.1). Catalysed by ribose-phosphate pyrophosphokinase: MicB006_4284, MicB006_0788.
2-Dehydro-3-deoxy-D-gluconate => 2-Dehydro-3-deoxy-6-phospho-D-gluconate. ATP + 2-Dehydro-3-deoxy-D-gluconate <=> ADP + 2-Dehydro-3-deoxy-6-phospho-D-gluconate (R01541, EC 2.7.1.45). Catalysed by 2-dehydro-3-deoxygluconokinase: MicB006_2594, MicB006_3084.
D-Xylulose 5-phosphate => D-Glyceraldehyde 3-phosphate. D-Xylulose 5-phosphate + Orthophosphate <=> Acetyl phosphate + D-Glyceraldehyde 3-phosphate + H2O (R01621, EC 4.1.2.9). Catalysed by xylulose-5-phosphate/fructose-6-phosphate phosphoketolase: MicB006_4688, MicB006_2982.
D-Fructose 6-phosphate <=> D-Fructose 1,6-bisphosphate. Diphosphate + D-Fructose 6-phosphate <=> Orthophosphate + D-Fructose 1,6-bisphosphate (R00764, EC 2.7.1.90). Catalysed by ATP-dependent phosphofructokinase / diphosphate-dependent phosphofructokinase: MicB006_3532.
D-Fructose 1,6-bisphosphate => D-Fructose 6-phosphate. D-Fructose 1,6-bisphosphate + H2O <=> D-Fructose 6-phosphate + Orthophosphate (R00762, EC 3.1.3.11). Catalysed by fructose-1,6-bisphosphatase II: MicB006_0909.
alpha-D-Glucose 6-phosphate <=> beta-D-Fructose 6-phosphate (R02740, EC 5.3.1.9). Catalysed by glucose-6-phosphate isomerase: MicB006_2650, MicB006_3320; glucose/mannose-6-phosphate isomerase: MicB006_1040.
D-Gluconic acid => 6-Phospho-D-gluconate. ATP + D-Gluconic acid <=> ADP + 6-Phospho-D-gluconate (R01737, EC 2.7.1.12). Catalysed by gluconokinase: MicB006_3086; gluconokinase: MicB006_1108, MicB006_3168.
D-Glucono-1,5-lactone => D-Gluconic acid. D-Glucono-1,5-lactone + H2O <=> D-Gluconic acid (R01519, EC 3.1.1.17). Catalysed by gluconolactonase: MicB006_4865.
D-Ribose <=> D-Ribose 5-phosphate. ATP + D-Ribose <=> ADP + D-Ribose 5-phosphate (R01051, EC 2.7.1.15). Catalysed by ribokinase: MicB006_1270.
alpha-D-Ribose 1-phosphate <=> D-Ribose 5-phosphate (R01057, EC 5.4.2.2). Catalysed by phosphoglucomutase: MicB006_5176.
2-Deoxy-D-ribose 5-phosphate <=> D-Glyceraldehyde 3-phosphate. 2-Deoxy-D-ribose 5-phosphate <=> D-Glyceraldehyde 3-phosphate + Acetaldehyde (R01066, EC 4.1.2.4). Catalysed by deoxyribose-phosphate aldolase: MicB006_0842.
Deoxyribose <=> 2-Deoxy-D-ribose 5-phosphate. 2-Deoxy-D-ribose 5-phosphate + ADP <=> Deoxyribose + ATP (R02750, EC 2.7.1.15). Catalysed by ribokinase: MicB006_1270.

[Other genes on the map]
MicB006_4580: glucose 1-dehydrogenase [K22969; EC 1.1.1.47]

[Compounds on the reference map, across all species]
Pyruvate; D-Glucose; D-Fructose 6-phosphate; D-Ribose 5-phosphate; D-Glyceraldehyde 3-phosphate; 5-Phospho-alpha-D-ribose 1-diphosphate; D-Ribose; 3-Phospho-D-glycerate; D-Glucono-1,5-lactone; D-Ribulose 5-phosphate; 2-Dehydro-3-deoxy-D-gluconate; beta-D-Glucose; D-Xylulose 5-phosphate; D-Gluconic acid; D-Glycerate; D-Erythrose 4-phosphate; 6-Phospho-D-gluconate; D-Fructose 1,6-bisphosphate; D-Glyceraldehyde; alpha-D-Ribose 1-phosphate; 2-Phospho-D-glycerate; alpha-D-Glucose 6-phosphate; 2-Deoxy-D-ribose 1-phosphate; 2-Deoxy-D-ribose 5-phosphate; D-Ribose 1,5-bisphosphate; beta-D-Glucose 6-phosphate; D-Ribulose 1,5-bisphosphate; 6-Phospho-2-dehydro-D-gluconate; D-Glucono-1,5-lactone 6-phosphate; Deoxyribose; Sedoheptulose; 2-Amino-2-deoxy-D-gluconate; 2-Dehydro-3-deoxy-6-phospho-D-gluconate; Sedoheptulose 7-phosphate; D-arabino-Hex-3-ulose 6-phosphate; 2-Keto-D-gluconic acid; D-Glucosaminate-6-phosphate

[Modules complete in this genome]
Glucuronate degradation, glucuronate => pyruvate + glyceraldehyde-3P (M00061)
Pentose phosphate pathway (Pentose phosphate cycle) (M00004)
PRPP biosynthesis, ribose-5P => PRPP (M00005)
Pentose phosphate pathway, oxidative phase, glucose-6P => ribulose-5P (M00006)
Pentose phosphate pathway, non-oxidative phase, fructose-6P => ribose-5P (M00007)

[Related pathways]
Glycolysis / Gluconeogenesis; Pentose and glucuronate interconversions; Galactose metabolism; Purine metabolism; Pyrimidine metabolism; Histidine metabolism; Glyoxylate and dicarboxylate metabolism; Vitamin B6 metabolism
